Taurine and hypotaurine metabolism in Mycobacterium tuberculosis (strain F11)
Subsystem of Path2Models BMID000000140933, a genome-scale metabolic model of Mycobacterium tuberculosis (strain F11). It holds 8 reactions and 13 genes.
The model assigns no subsystems; reactions are grouped by the KEGG pathway of their KEGG reaction, so a group may be only a fragment of its pathway. Arrows are two-way because the pipeline did not curate directions.

1. L-Alanine:NAD+ oxidoreductase (deaminating) (MNXR621_i), EC 1.4.1.1
   H2O + L-alanine zwitterion + NAD(+) <-> H(+) + NADH(2-) + NH4(+) + pyruvate  (intracellular)
   Genes: TBFG_12793 or TBFG_10342

2. L-glutamate:NAD+ oxidoreductase (deaminating) (MNXR32818_i), EC 1.4.1.2, 1.4.1.3, 1.4.1.4
   H2O + NAD(+) + L-glutamate <-> H(+) + NADH(2-) + NH4(+) + 2-oxoglutarate  (intracellular)
   Genes: TBFG_12500 or TBFG_13894 or TBFG_13895

3. Taurine, 2-oxoglutarate:O2 oxidoreductase (sulfite-forming) (MNXR4987_i), EC 1.14.11.17
   CO(2) + ammonioacetaldehyde + succinate(2-) + HSO(3)(-) <-> 2-oxoglutarate + taurine + dioxygen  (intracellular)
   Genes: TBFG_13441

4. 3-Sulfo-L-alanine carboxy-lyase (taurine-forming) (MNXR3211_i), EC 4.1.1.-, 4.1.1.15, 4.1.1.29
   H(+) + L-cysteate(1-) <-> CO(2) + taurine  (intracellular)
   Genes: TBFG_13469

5. 3-Sulfino-L-alanine carboxy-lyase (MNXR215_i), EC 4.1.1.15, 4.1.1.29
   H(+) + 3-sulfino-L-alanine <-> CO(2) + hypotaurine zwitterion  (intracellular)
   Genes: TBFG_13469

6. (5-L-glutamyl)-peptide:taurine 5-glutamyltransferase (MNXR59275_i), EC 2.3.2.2
   taurine + (5-L-Glutamyl)-peptide <-> a peptide + 5-Glutamyl-taurine  (intracellular)
   Genes: TBFG_10788 or TBFG_12422

7. acetyl-CoA:phosphate acetyltransferase (MNXR4502_i), EC 2.3.1.8
   CoA + acetyl phosphate(2-) <-> acetyl-CoA(4-) + phosphate  (intracellular)
   Genes: TBFG_10413 or MetaCyc_GH7I_417_MONOMER

8. ATP:acetate phosphotransferase (MNXR390_i), EC 2.7.2.1, 2.7.2.15
   acetyl phosphate(2-) + ADP <-> acetate + ATP  (intracellular)
   Genes: TBFG_10414 or MetaCyc_GH7I_418_MONOMER

Genes: TBFG_12793, TBFG_10342, TBFG_12500, TBFG_13894, TBFG_13895, TBFG_13441, TBFG_10413, MetaCyc_GH7I_417_MONOMER, TBFG_13469, TBFG_10788, TBFG_12422, TBFG_10414, MetaCyc_GH7I_418_MONOMER